# Nucleotide metabolism - Actinotignum timonense
KEGG pathway atim01232
Organism: Actinotignum timonense (Prokaryotes > Bacteria > Actinomycetota > Actinotignum)
Genes are placed on KEGG's reference pathway by orthology. The organism may not use every step.
Class: Pathway map

[Guanine ribonucleotide biosynthesis, IMP => GDP,GTP (module M00050, partly present)]
1) IMP => Xanthosine 5'-phosphate. IMP + NAD+ + H2O <=> Xanthosine 5'-phosphate + NADH + H+ (R01130, EC 1.1.1.205). Catalysed by IMP dehydrogenase: CYJ17_0008420, guaB (CYJ17_0008460).
2) Xanthosine 5'-phosphate => GMP. ATP + Xanthosine 5'-phosphate + Ammonia <=> AMP + Diphosphate + GMP (R01230, EC 6.3.5.2). Catalysed by GMP synthase (glutamine-hydrolysing): guaA (CYJ17_0008355). Alternatively: ATP + Xanthosine 5'-phosphate + L-Glutamine + H2O <=> AMP + Diphosphate + GMP + L-Glutamate (R01231, EC 6.3.5.2). Catalysed by GMP synthase (glutamine-hydrolysing): guaA.
3) GMP <=> GDP. ATP + GMP <=> ADP + GDP (R00332, EC 2.7.4.8). Catalysed by guanylate kinase: gmk (CYJ17_0006670).
4) GDP <=> GTP. Reaction R00330. No gene is listed for this step.

[Deoxyribonucleotide biosynthesis, ADP/GDP/CDP/UDP => dATP/dGTP/dCTP/dUTP (module M00053, partly present)]
1) ADP => dADP. dADP + Thioredoxin disulfide + H2O <=> Thioredoxin + ADP (R02017, EC 1.17.4.1). Catalysed by ribonucleoside-diphosphate reductase alpha chain: nrdE (CYJ17_0002710); ribonucleoside-diphosphate reductase beta chain: nrdF (CYJ17_0002730), nrdF (CYJ17_0003085).
2) dADP <=> dATP. Reaction R01137. No gene is listed for this step.
3) New starting compound: GDP => dGDP. dGDP + Thioredoxin disulfide + H2O <=> GDP + Thioredoxin (R02019, EC 1.17.4.1). Catalysed by ribonucleoside-diphosphate reductase alpha chain: nrdE; ribonucleoside-diphosphate reductase beta chain: nrdF.
4) dGDP <=> dGTP. Reaction R01857. No gene is listed for this step.
5) New starting compound: CDP => dCDP. dCDP + Thioredoxin disulfide + H2O <=> Thioredoxin + CDP (R02024, EC 1.17.4.1). Catalysed by ribonucleoside-diphosphate reductase alpha chain: nrdE; ribonucleoside-diphosphate reductase beta chain: nrdF.
6) dCDP <=> dCTP. Reaction R02326. No gene is listed for this step.
7) New starting compound: UDP <=> dUDP. dUDP + Thioredoxin disulfide + H2O <=> Thioredoxin + UDP (R02018, EC 1.17.4.1). Catalysed by ribonucleoside-diphosphate reductase alpha chain: nrdE; ribonucleoside-diphosphate reductase beta chain: nrdF.
8) dUDP <=> dUTP. Reaction R02331. No gene is listed for this step.

[Adenine ribonucleotide degradation, AMP => Urate (module M00958, partly present)]
1) AMP => IMP. Reaction R00181. No gene is listed for this step.
2) IMP => Inosine. IMP + H2O <=> Inosine + Orthophosphate (R01126, EC 3.1.3.5). Catalysed by 5'-nucleotidase: CYJ17_0008465; 5'-nucleotidase: CYJ17_0000885.
3) From the substrate of step 1: AMP => Adenosine. AMP + H2O <=> Adenosine + Orthophosphate (R00183, EC 3.1.3.5). Catalysed by 5'-nucleotidase: CYJ17_0008465; 5'-nucleotidase: CYJ17_0000885.
4) Adenosine => Inosine. Adenosine + H2O <=> Inosine + Ammonia (R01560, EC 3.5.4.4). Catalysed by adenosine deaminase: CYJ17_0008850; purine-nucleoside/S-methyl-5'-thioadenosine phosphorylase / adenosine deaminase: CYJ17_0005845.
5) Inosine <=> Hypoxanthine. Inosine + Orthophosphate <=> Hypoxanthine + alpha-D-Ribose 1-phosphate (R01863, EC 2.4.2.1). Catalysed by purine-nucleoside/S-methyl-5'-thioadenosine phosphorylase / adenosine deaminase: CYJ17_0005845.
6) Hypoxanthine => Xanthine. Reaction R01768 or R01769. No gene is listed for this step.
7) Xanthine => Urate. Reaction R02103 or R02107. No gene is listed for this step.

[Adenine ribonucleotide biosynthesis, IMP => ADP,ATP (module M00049, partly present)]
1) IMP => N6-(1,2-Dicarboxyethyl)-AMP. GTP + IMP + L-Aspartate <=> GDP + Orthophosphate + N6-(1,2-Dicarboxyethyl)-AMP (R01135, EC 6.3.4.4). Catalysed by adenylosuccinate synthase: CYJ17_0001465.
2) N6-(1,2-Dicarboxyethyl)-AMP => AMP. N6-(1,2-Dicarboxyethyl)-AMP <=> Fumarate + AMP (R01083, EC 4.3.2.2). Catalysed by adenylosuccinate lyase: purB (CYJ17_0003010).
3) AMP <=> ADP. ATP + AMP <=> 2 ADP (R00127, EC 2.7.4.3). Catalysed by adenylate kinase: CYJ17_0008625.
4) ADP <=> ATP. Reaction R00331. No gene is listed for this step.

[Pyrimidine deoxyribonucleotide biosynthesis, UDP => dTTP (module M00938, partly present)]
1) UDP <=> dUDP. Reaction R02018 (nrdE, nrdF), as in step 7 of module M00053.
2) dUDP <=> dUTP. Reaction R02331. No gene is listed for this step.
3) dUTP => dUMP. Reaction R02100. No gene is listed for this step.
4) dUMP => dTMP. dUMP + 5,10-Methylenetetrahydrofolate <=> Dihydrofolate + dTMP (R02101, EC 2.1.1.45). Catalysed by thymidylate synthase: CYJ17_0004610.
5) dTMP => dTDP. ATP + dTMP <=> ADP + dTDP (R02094, EC 2.7.4.9). Catalysed by dTMP kinase: tmk (CYJ17_0000740).
6) dTDP <=> dTTP. Reaction R02093. No gene is listed for this step.

[Guanine ribonucleotide degradation, GMP => Urate (module M00959, partly present)]
1) GMP => Guanosine. GMP + H2O <=> Guanosine + Orthophosphate (R01227, EC 3.1.3.5). Catalysed by 5'-nucleotidase: CYJ17_0008465; 5'-nucleotidase: CYJ17_0000885.
2) Guanosine <=> Guanine. Guanosine + Orthophosphate <=> Guanine + alpha-D-Ribose 1-phosphate (R02147, EC 2.4.2.1). Catalysed by purine-nucleoside/S-methyl-5'-thioadenosine phosphorylase / adenosine deaminase: CYJ17_0005845.
3) Guanine => Xanthine. Reaction R01676. No gene is listed for this step.
4) Xanthine => Urate. Reaction R02103 or R02107. No gene is listed for this step.

[Further reactions]
- UMP <=> UDP. ATP + UMP <=> ADP + UDP (R00158, EC 2.7.4.22). Catalysed by uridylate kinase: pyrH (CYJ17_0005545).
- Adenine <=> AMP. AMP + Diphosphate <=> Adenine + 5-Phospho-alpha-D-ribose 1-diphosphate (R00190, EC 2.4.2.7). Catalysed by adenine phosphoribosyltransferase: CYJ17_0007425.
- Adenine => Hypoxanthine. Adenine + H2O <=> Hypoxanthine + Ammonia (R01244, EC 3.5.4.2). Catalysed by adenine deaminase: CYJ17_0006795; adenine deaminase: add (CYJ17_0006790).
- Hypoxanthine => IMP. IMP + Diphosphate <=> Hypoxanthine + 5-Phospho-alpha-D-ribose 1-diphosphate (R01132, EC 2.4.2.8). Catalysed by hypoxanthine phosphoribosyltransferase: hpt (CYJ17_0003635).
- dGTP => Deoxyguanosine. dGTP + H2O <=> Deoxyguanosine + Triphosphate (R01856, EC 3.1.5.1). Catalysed by dGTPase: CYJ17_0007965.
- dGMP => Deoxyguanosine. dGMP + H2O <=> Deoxyguanosine + Orthophosphate (R01968, EC 3.1.3.5). Catalysed by 5'-nucleotidase: CYJ17_0008465; 5'-nucleotidase: CYJ17_0000885.
- Guanine => GMP. GMP + Diphosphate <=> Guanine + 5-Phospho-alpha-D-ribose 1-diphosphate (R01229, EC 2.4.2.8). Catalysed by hypoxanthine phosphoribosyltransferase: hpt.
- dGMP <=> dGDP. ATP + dGMP <=> ADP + dGDP (R02090, EC 2.7.4.8). Catalysed by guanylate kinase: gmk.
- Cytosine => Uracil. Cytosine + H2O <=> Uracil + Ammonia (R00974, EC 3.5.4.1). Catalysed by cytosine/creatinine deaminase: codA (CYJ17_0003185).
- Uracil => UMP. UMP + Diphosphate <=> Uracil + 5-Phospho-alpha-D-ribose 1-diphosphate (R00966, EC 2.4.2.9). Catalysed by uracil phosphoribosyltransferase: upp (CYJ17_0002820).
- UMP => Uridine. UMP + H2O <=> Uridine + Orthophosphate (R00963, EC 3.1.3.5). Catalysed by 5'-nucleotidase: CYJ17_0008465; 5'-nucleotidase: CYJ17_0000885.
- Uridine => Uracil. Uridine + H2O <=> Uracil + D-Ribose (R01080, EC 3.2.2.3). Catalysed by inosine/uridine nucleosidase: CYJ17_0005385.
- Uridine <=> Uracil. Uridine + Orthophosphate <=> Uracil + alpha-D-Ribose 1-phosphate (R01876, EC 2.4.2.3). Catalysed by uridine phosphorylase: CYJ17_0004585.
- CMP => Cytidine. CMP + H2O <=> Cytidine + Orthophosphate (R00511, EC 3.1.3.5). Catalysed by 5'-nucleotidase: CYJ17_0008465; 5'-nucleotidase: CYJ17_0000885.
- CMP <=> CDP. ATP + CMP <=> ADP + CDP (R00512, EC 2.7.4.25). Catalysed by CMP/dCMP kinase: cmk (CYJ17_0006930).
- dUMP => dUDP. ATP + dUMP <=> ADP + dUDP (R02098, EC 2.7.4.9). Catalysed by dTMP kinase: tmk.
- dUMP => Deoxyuridine. dUMP + H2O <=> Deoxyuridine + Orthophosphate (R02102, EC 3.1.3.5). Catalysed by 5'-nucleotidase: CYJ17_0008465; 5'-nucleotidase: CYJ17_0000885.
- dCMP => Deoxycytidine. dCMP + H2O <=> Deoxycytidine + Orthophosphate (R01664, EC 3.1.3.5). Catalysed by 5'-nucleotidase: CYJ17_0008465; 5'-nucleotidase: CYJ17_0000885.
- dCMP <=> dCDP. ATP + dCMP <=> ADP + dCDP (R01665, EC 2.7.4.25). Catalysed by CMP/dCMP kinase: cmk.
- dCTP => dUTP. dCTP + H2O <=> dUTP + Ammonia (R02325, EC 3.5.4.13). Catalysed by dCTP deaminase: dcd (CYJ17_0003285).
- dTMP => Thymidine. dTMP + H2O <=> Thymidine + Orthophosphate (R01569, EC 3.1.3.5). Catalysed by 5'-nucleotidase: CYJ17_0008465; 5'-nucleotidase: CYJ17_0000885.
- dTTP => dTMP. dTTP + H2O <=> dTMP + Diphosphate (R11323, EC 3.6.1.-). Catalysed by nucleoside triphosphate pyrophosphatase: CYJ17_0009130.
- Inosine => Hypoxanthine. Inosine + H2O <=> Hypoxanthine + D-Ribose (R01770, EC 3.2.2.2). Catalysed by inosine/uridine nucleosidase: CYJ17_0005385.
- Adenosine <=> Adenine. Adenosine + Orthophosphate <=> Adenine + alpha-D-Ribose 1-phosphate (R01561, EC 2.4.2.1). Catalysed by purine-nucleoside/S-methyl-5'-thioadenosine phosphorylase / adenosine deaminase: CYJ17_0005845.
- Xanthine => Xanthosine 5'-phosphate. Xanthosine 5'-phosphate + Diphosphate <=> Xanthine + 5-Phospho-alpha-D-ribose 1-diphosphate (R02142, EC 2.4.2.8). Catalysed by hypoxanthine phosphoribosyltransferase: hpt.
- Xanthosine 5'-phosphate => Xanthosine. Xanthosine 5'-phosphate + H2O <=> Xanthosine + Orthophosphate (R02719, EC 3.1.3.5). Catalysed by 5'-nucleotidase: CYJ17_0008465; 5'-nucleotidase: CYJ17_0000885.
- ATP => dATP. ATP + Formate <=> dATP + CO2 + H2O (R11634, EC 1.1.98.6). Catalysed by ribonucleoside-triphosphate reductase (formate): nrdD (CYJ17_0004470).
- GTP => dGTP. GTP + Formate <=> dGTP + CO2 + H2O (R11633, EC 1.1.98.6). Catalysed by ribonucleoside-triphosphate reductase (formate): nrdD.
- UTP => UMP. UTP + H2O <=> UMP + Diphosphate (R00662, EC 3.6.1.-). Catalysed by nucleoside triphosphate pyrophosphatase: CYJ17_0009130.
- UTP => dUTP. UTP + Formate <=> dUTP + CO2 + H2O (R11635, EC 1.1.98.6). Catalysed by ribonucleoside-triphosphate reductase (formate): nrdD.
- CTP => CMP. CTP + H2O <=> CMP + Diphosphate (R00515, EC 3.6.1.-). Catalysed by nucleoside triphosphate pyrophosphatase: CYJ17_0009130.
- CTP => dCTP. CTP + Formate <=> dCTP + CO2 + H2O (R11636, EC 1.1.98.6). Catalysed by ribonucleoside-triphosphate reductase (formate): nrdD.
- XTP => Xanthosine 5'-phosphate. XTP + H2O <=> Xanthosine 5'-phosphate + Diphosphate (R02720, EC 3.6.1.66). Catalysed by XTP/dITP diphosphohydrolase: rdgB (CYJ17_0006055).
- dITP => 2'-Deoxyinosine 5'-phosphate. dITP + H2O <=> 2'-Deoxyinosine 5'-phosphate + Diphosphate (R03531, EC 3.6.1.66). Catalysed by XTP/dITP diphosphohydrolase: rdgB.
- 2'-Deoxyinosine 5'-phosphate => Deoxyinosine. 2'-Deoxyinosine 5'-phosphate + H2O <=> Deoxyinosine + Orthophosphate (R12958, EC 3.1.3.5). Catalysed by 5'-nucleotidase: CYJ17_0008465; 5'-nucleotidase: CYJ17_0000885.
- dAMP <=> dADP. ATP + dAMP <=> ADP + dADP (R01547, EC 2.7.4.3). Catalysed by adenylate kinase: CYJ17_0008625.
- dAMP => Deoxyadenosine. dAMP + H2O <=> Deoxyadenosine + Orthophosphate (R02088, EC 3.1.3.5). Catalysed by 5'-nucleotidase: CYJ17_0008465; 5'-nucleotidase: CYJ17_0000885.
- Deoxyadenosine => Deoxyinosine. Deoxyadenosine + H2O <=> Deoxyinosine + Ammonia (R02556, EC 3.5.4.4). Catalysed by adenosine deaminase: CYJ17_0008850.
